AGORA 1.03 Methyloversatilis universalis Fam50001: Fructose and mannose metabolism
Organism: Methyloversatilis universalis Fam50001
8 reactions and 8 genes.

1. D-Fructose-6-phosphate D-erythrose-4-phosphate-lyase
   D-Fructose 6-phosphate + phosphate -> Acetyl phosphate + D-Erythrose 4-phosphate + H2O  (cytosol)
   Genes: g.216519.CDS.1953

2. D-Fructose 1-Phosphate D-Glyceraldehyde-3-Phosphate-Lyase, EC 4.1.2.13
   D-Fructose 1-phosphate <-> Dihydroxyacetone phosphate + D-Glyceraldehyde  (cytosol)
   Genes: g.216519.CDS.3154 or g.216519.CDS.2384

3. Rhamnulose-1-phosphate aldolase, EC 4.1.2.19
   L-Rhamnulose 1-phosphate <-> Dihydroxyacetone phosphate + (S)-lactaldehyde  (cytosol)
   Genes: g.216519.CDS.1953

4. Mannose-1-Phosphate Guanylyltransferase (GDP), EC 2.7.7.22
   GDP + H+ + D-Mannose 1-phosphate -> GDP-alpha-D-mannose(2-) + phosphate  (cytosol)
   Genes: g.216519.CDS.2258 or g.216519.CDS.2258

5. GDP-D-Mannose Dehydratase, EC 4.2.1.47
   GDP-alpha-D-mannose(2-) -> GDP-4-dehydro-6-deoxy-alpha-D-mannose(2-) + H2O  (cytosol)
   Genes: g.216519.CDS.392

6. GDP-L-Fucose Synthase, EC 1.1.1.271
   GDP-4-dehydro-6-deoxy-alpha-D-mannose(2-) + H+ + NADPH -> GDP-L-fucose(2-) + NADP+  (cytosol)
   Genes: g.216519.CDS.523

7. xylose isomerase, EC 5.3.1.5
   D-glucose <-> D-Fructose  (cytosol)
   Genes: g.216519.CDS.156

8. UTP:D-Fructose-6-Phosphate 1-Phosphotransferase
   D-Fructose 6-phosphate + UTP -> D-Fructose 1,6-bisphosphate + H+ + UDP  (cytosol)
   Genes: g.216519.CDS.1469